L-ornithine biosynthesis I in an organism or community that the file does not name
Subsystem of miBC2022_Adlercreutzia_aquisgranensis_DSM108611-draft (thh32/MiMiC2), a genome-scale metabolic model of an organism or community that the file does not name. It holds 6 reactions and 4 genes.

- H2O + N-Acetylornithine <-> Acetate + Ornithine in the cytosol. N2-Acetyl-L-ornithine amidohydrolase (EC 3.5.1.16), no gene assigned.
- H2O + N-Acetyl-L-citrulline <-> Acetate + Citrulline in the cytosol. N-acetyl-L-citrulline amidohydrolase (EC 3.5.1.16), no gene assigned.
- 2-Oxoglutarate + N-Acetylornithine <-> L-Glutamate + 2-Acetamido-5-oxopentanoate in the cytosol. N2-Acetyl-L-ornithine:2-oxoglutarate aminotransferase (EC 2.6.1.11, 2.6.1.69), encoded by NODE_13_length_92717_cov_381.078314_36611_35400.
- L-Glutamate + Acetyl-CoA -> H+ + CoA + N-Acetyl-L-glutamate in the cytosol. Acetyl-CoA:L-glutamate N-acetyltransferase (EC 2.3.1.1), encoded by NODE_13_length_92717_cov_381.078314_38818_37613.
- ATP + N-Acetyl-L-glutamate <-> ADP + n-acetylglutamyl-phosphate in the cytosol. ATP:N-acetyl-L-glutamate 5-phosphotransferase (EC 2.7.2.8), encoded by NODE_13_length_92717_cov_381.078314_37565_36750.
- Phosphate + NADP + 2-Acetamido-5-oxopentanoate <-> H+ + NADPH + n-acetylglutamyl-phosphate in the cytosol. N-acetyl-L-glutamate-5-semialdehyde:NADP+ 5-oxidoreductase (phosphrylating) (EC 1.2.1.38), encoded by NODE_13_length_92717_cov_381.078314_40080_39034.